1048264.3 (emmamglass/PATHGENN): Pentose and glucuronate interconversions
Organism: Streptococcus pyogenes HKU QMH11M0907901
5 reactions and 7 genes.
The model file names no subsystems; reactions are grouped by the subsystem or pathway that their identifiers have in BiGG, VMH, KEGG or MetaCyc, so a group may be only a fragment of its pathway.
The model names genes by KEGG entries, such as spz:M5005_Spy0151. These are probably homologs, not this organism's own genes.

- 3-keto-L-gulonate-6-phosphate + H+ → CO2 + L-Xylulose 5-phosphate in the cytosol. 3-dehydro-L-gulonate-6-phosphate carboxy-lyase (EC 4.1.1.85), encoded by spz:M5005_Spy0151.
- L-ribulose-5-phosphate ⇌ L-Xylulose 5-phosphate in the cytosol. Ribulose Phosphate 3 Epimerase (EC 5.-.-.-, 5.1.3.1, 5.1.3.22), encoded by spz:M5005_Spy0152 or sula:BFU36_07145.
- L-ribulose-5-phosphate ⇌ D-Xylulose5-phosphate in the cytosol. L-ribulose-5-phosphate 4-epimerase (EC 5.1.3.4), encoded by spy:SPy_0179.
- UTP + Glucose-1-phosphate ⇌ PPi + UDP-glucose in the cytosol. GALU (EC 2.7.7.9), encoded by spy:SPy_0224 or sph:MGAS10270_Spy1973.
- NAD + 2-keto-3-deoxygluconate ⇌ 2,5-Diketo-3-deoxy-D-gluconate + NADH + H+ in the cytosol. 2-Dehydro-3-deoxy-D-gluconate:NAD+ 5-oxidoreductase (EC 1.1.1.125, 1.1.1.127), encoded by saga:M5M_08075.